Terpenoid backbone biosynthesis in Yarrowia lipolytica CLIB122
Subsystem of Model Exported from COBRA Toolbox (Ampholyt/ppa-yli-comparison), a genome-scale metabolic model of Yarrowia lipolytica CLIB122. It holds 12 reactions and 10 genes.

1. (R)-Mevalonate:NADP+ oxidoreductase (CoA acylating), EC 1.1.1.34
   2 H+ + 2 NADPH + (S)-3-Hydroxy-3-methylglutaryl-CoA -> 2 NADP+ + CoA + (R)-Mevalonate  (cytoplasm)
   Genes: YALI0E04807g

2. ATP:(R)-mevalonate 5-phosphotransferase, EC 2.7.1.36
   ATP + (R)-Mevalonate -> H+ + ADP + (R)-5-Phosphomevalonate  (cytoplasm)
   Genes: YALI0B16038g

3. ATP:(R)-5-phosphomevalonate phosphotransferase, EC 2.7.4.2
   ATP + (R)-5-Phosphomevalonate -> ADP + (R)-5-Diphosphomevalonate  (cytoplasm)
   Genes: YALI0E06193g

4. ATP:(R)-5-diphosphomevalonate carboxy-lyase (adding ATP; isopentenyl-diphosphate-forming); ATP:(R)-5-diphosphomevalonate carboxy-lyase (dehydrating), EC 4.1.1.33
   ATP + (R)-5-Diphosphomevalonate -> ADP + Orthophosphate + CO2 + Isopentenyl diphosphate  (cytoplasm)
   Genes: YALI0F05632g

5. Isopentenyl-diphosphate delta3-delta2-isomerase, EC 5.3.3.2
   Isopentenyl diphosphate <-> Dimethylallyl diphosphate  (cytoplasm)
   Genes: YALI0F04015g

6. Dimethylallyl-diphosphate:isopentenyl-diphosphate dimethylallyltranstransferase, EC 2.5.1.1
   Isopentenyl diphosphate + Dimethylallyl diphosphate -> Diphosphate + Geranyl diphosphate  (cytoplasm)
   Genes: YALI0D17050g or YALI0E05753g

7. Geranyl-diphosphate:isopentenyl-diphosphate geranyltrans-transferase, EC 2.5.1.10
   Isopentenyl diphosphate + Geranyl diphosphate -> Diphosphate + trans,trans-Farnesyl diphosphate  (cytoplasm)
   Genes: YALI0D17050g or YALI0E05753g

8. trans,trans-Farnesyl-diphosphate:isopentenyl-diphosphate farnesyltranstransferase, EC 2.5.1.29
   trans,trans-Farnesyl diphosphate + Isopentenyl diphosphate -> Diphosphate + Geranylgeranyl diphosphate  (cytoplasm)
   Genes: YALI0D17050g

9. geranylgeranyl-diphosphate:isopentenyl-diphosphate transferase (adding 2 isopentenyl units), EC 2.5.1.82
   2 Isopentenyl diphosphate + Geranylgeranyl diphosphate -> 2 Diphosphate + all-trans-Hexaprenyl diphosphate  (cytoplasm)
   Genes: YALI0C18755g

10. (2E,6E)-farnesyl-diphosphate:isopentenyl-diphosphate cistransferase (adding 10-55 isopentenyl units), EC 2.5.1.87
   2 H+ + trans,trans-Farnesyl diphosphate + Isopentenyl diphosphate -> Diphosphate + Dehydrodolichol diphosphate  (cytoplasm)
   Genes: YALI0C18799g or YALI0D17556g

11. NO NAME
   6.5 Oxygen + Dehydrodolichol diphosphate -> 3 H2O + 5 CO2 + Dolichyl diphosphate  (cytoplasm)

12. (2E,6E)-farnesyl-diphosphate:isopentenyl-diphosphate farnesyltranstransferase (adding 3 isopentenyl units), EC 2.5.1.83
   trans,trans-Farnesyl diphosphate + 3 Isopentenyl diphosphate -> 3 Diphosphate + all-trans-Hexaprenyl diphosphate  (cytoplasm)
   Genes: YALI0C18755g